AGORA2 Bifidobacterium breve JCM 7017: Starch and sucrose metabolism
Organism: Bifidobacterium breve JCM 7017
23 reactions and 16 genes.

reaction | equation | compartment | EC | gene rule | PMID
AMY1e: Alpha-Amylase, Extracellular (Strch1 -> Strch2) | 8 H2O + starch, structure 1 (1,6-{7[1,4-Glc], 4[1,4-Glc]}) => 8 D-glucose + starch, structure 2 (1,6-{2[1,4-Glc], [1,4-Glc]}) | extracellular space | - | - | -
O16G2e: Oligo-1, 6-Glucosidase (Strch2 ->Strch3), Extracellular | H2O + starch, structure 2 (1,6-{2[1,4-Glc], [1,4-Glc]}) => D-glucose + Maltose | extracellular space | - | - | -
AMYLOPECTe: Amylopectin hydrolysis | Amylopectin, 900 repeat units + 299 H2O => 300 maltotriose | extracellular space | - | - | -
AMYLe: amylose hydrolysis by alpha-1,4-amylase | amylose (n=300 repeat units, alpha-1,4-glc) + 199 H2O => 100 D-glucose + 100 Maltose | extracellular space | 3.2.1.1 | - | -
BGLA: 1,4-beta-D-Glucan glucohydrolase | cellobiose + H2O => 2 D-glucose | cytosol | 3.2.1.21 | B7017_RS05600 or B7017_RS09480 or B7017_RS06990 or B7017_RS09460 or B7017_RS00590 | -
MADGBG: beta-glucosidase (methyl-alpha-D-glucoside) | H2O + alpha-Methyl-D-glucoside <=> D-glucose + methanol | cytosol | 3.2.1.21 | B7017_RS09480 or B7017_RS05600 or B7017_RS00590 or B7017_RS09460 or B7017_RS06990 | -
MBDGBG: beta-glucosidase | H2O + beta-Methylglucoside <=> D-glucose + methanol | cytosol | 3.2.1.21 | B7017_RS00590 or B7017_RS09460 or B7017_RS06990 or B7017_RS09480 or B7017_RS05600 | -
DEXTRINASE: Maltodextrin glucosidase (dextrin) | Dextrin + 5 H2O => 6 D-glucose | cytosol | 3.2.1.20 | B7017_RS09265 or B7017_RS02540 | -
FFSD: beta-fructofuranosidase | H2O + Sucrose 6-phosphate => D-Fructose + D-Glucose 6-phosphate | cytosol | 3.2.1.26 | B7017_RS00120 | -
GLCP: glycogen phosphorylase | Glycogen + phosphate => D-Glucose 1-phosphate | cytosol | - | B7017_RS04090 or B7017_RS00330 | -
ISOMALT: Isomaltose 6-alpha-D-glucanohydrolase | H2O + Isomaltose, Brachiose => 2 D-glucose | cytosol | 3.2.1.10 | B7017_RS02540 or B7017_RS09265 | -
MALT6PH: maltose-6-phosphate hydrolase | H2O + Maltose 6-phosphate => D-Glucose 6-phosphate + D-glucose | cytosol | 3.2.1.122 | - | -
MTI: maltose trehalose isomerase | Trehalose <=> Maltose | cytosol | 5.4.99.16 | B7017_RS00640 | -
AMALT1: Amylomaltase (maltotriose) | Maltose + maltotriose => D-glucose + Maltotetraose | cytosol | 2.4.1.25 | B7017_RS00635 or B7017_RS08140 | -
AMALT2: Amylomaltase (maltotetraose) | Maltose + Maltotetraose => D-glucose + maltopentaose | cytosol | 2.4.1.25 | B7017_RS00635 or B7017_RS08140 | -
AMALT3: Amylomaltase (maltopentaose) | Maltose + maltopentaose => D-glucose + Maltohexaose | cytosol | 2.4.1.25 | B7017_RS08140 or B7017_RS00635 | -
AMALT4: Amylomaltase (maltohexaose) | Maltose + Maltohexaose => D-glucose + maltoheptaose | cytosol | 2.4.1.25 | B7017_RS00635 or B7017_RS08140 | -
MLTG5: Maltodextrin glucosidase (maltoheptaose) | H2O + maltoheptaose => D-glucose + Maltohexaose | cytosol | 3.2.1.1 | B7017_RS09265 or B7017_RS02540 | -
MLTG4: Maltodextrin glucosidase (maltohexaose) | H2O + Maltohexaose => D-glucose + maltopentaose | cytosol | 3.2.1.1 | B7017_RS09265 or B7017_RS02540 | -
MLTG3: Maltodextrin glucosidase (maltopentaose) | H2O + maltopentaose => D-glucose + Maltotetraose | cytosol | 3.2.1.1 | B7017_RS09265 or B7017_RS02540 | -
MLTG2: Maltodextrin glucosidase (maltotetraose) | H2O + Maltotetraose => D-glucose + maltotriose | cytosol | 3.2.1.1 | B7017_RS09265 or B7017_RS02540 | -
MLTG1: Maltodextrin Glucosidase (Maltotriose) | H2O + maltotriose => D-glucose + Maltose | cytosol | 3.2.1.20 | B7017_RS09265 or B7017_RS02540 | -
MALT: Alpha-Glucosidase | H2O + Maltose => 2 D-glucose | cytosol | 3.2.1.20 | (B7017_RS02540 or B7017_RS09265) or (B7017_RS00610 or B7017_RS07170) or B7017_RS00130 | -

Genes: B7017_RS00635, B7017_RS08140, B7017_RS05600, B7017_RS09480, B7017_RS06990, B7017_RS09460, B7017_RS00590, B7017_RS09265, B7017_RS02540, B7017_RS00120, B7017_RS04090, B7017_RS00330, B7017_RS00610, B7017_RS07170, B7017_RS00130, B7017_RS00640